A KEGG organism pathway
Organism: Clupea harengus (Atlantic herring) (Eukaryotes > Animals > Fishes > other Teleostei)
The steps and any description are KEGG's general ones. This genome's genes are matched to them by orthology.

## Reactions
* epsilon-Caprolactone => 6-Hydroxyhexanoic acid. epsilon-Caprolactone + H2O <=> 6-Hydroxyhexanoic acid (R03751, EC 3.1.1.17). Catalysed by gluconolactonase: 105911683, 105911684, 105911799.
* 6-Hydroxyhexanoic acid => Adipate semialdehyde. 6-Hydroxyhexanoic acid + NADP+ <=> Adipate semialdehyde + NADPH + H+ (R05231, EC 1.1.1.2). Catalysed by alcohol dehydrogenase (NADP+): akr1a1a (105901177), akr1a1b (105904434).
* 1-Hydroxymethylnaphthalene => 1-Naphthaldehyde. 1-Hydroxymethylnaphthalene + NAD+ <=> 1-Naphthaldehyde + NADH + H+ (R06917, EC 1.1.1.1). Catalysed by S-(hydroxymethyl)glutathione dehydrogenase / alcohol dehydrogenase: 105896540, 105897440, 105908745, 105908764.
* (2-Naphthyl)methanol => 2-Naphthaldehyde. (2-Naphthyl)methanol + NAD+ <=> 2-Naphthaldehyde + NADH + H+ (R06927, EC 1.1.1.1). Catalysed by S-(hydroxymethyl)glutathione dehydrogenase / alcohol dehydrogenase: 105896540, 105897440, 105908745, 105908764.

This pathway is Degradation of aromatic compounds - Clupea harengus (Atlantic herring).
KEGG pathway char01220
Class: Pathway map

Microorganisms are known to be capable of degrading diverse chemical substances including man-made chemicals in the environment that are mostly aromatic compounds. This diagram illustrates combination patterns of reaction modules for biodegradation of aromatic compounds, consisting of three main types of ring dihydroxylation modules, followed by meta- or ortho-cleavage modules, together with an optional preprocessing module for converting methyl group to carboxyl group on the aromatic ring.
